One subsystem of KBase model GCF_000179915.2, a genome-scale metabolic model of Terriglobus saanensis SP1PR4: 18 reactions and 12 genes.
The model file names no subsystems; reactions are grouped by the subsystem or pathway that their identifiers have in BiGG, VMH, KEGG or MetaCyc, so a group may be only a fragment of its pathway.

1. phosphoenolpyruvate:D-arabinose-5-phosphate C-(1-carboxyvinyl)transferase (phosphate-hydrolysing, 2-carboxy-2-oxoethyl-forming), EC 2.5.1.55, 4.1.2.16
   H2O + Phosphoenolpyruvate + D-Arabinose5-phosphate -> Phosphate + 3-Deoxy-D-manno-octulosonate8-phosphate  (cytosol)
   Genes: ACIPR4_RS16430
   KEGG R03254

2. 3-Deoxy-D-manno-octulosonate-8-phosphate 8-phosphohydrolase, EC 3.1.3.45
   H2O + 3-Deoxy-D-manno-octulosonate8-phosphate -> Phosphate + KDO  (cytosol)
   Genes: ACIPR4_RS07805 and ACIPR4_RS17620
   KEGG R03350

3. CTP:3-deoxy-D-manno-octulosonate cytidylyltransferase, EC 2.7.7.38
   CTP + KDO -> PPi + H+ + CMP-KDO  (cytosol)
   Genes: ACIPR4_RS03500
   KEGG R03351

4. CMP-3-deoxy-D-manno-oct-2-ulosonate:lipid IVA 3-deoxy-D-manno-oct-2-ulosonate transferase, EC 2.4.99.12
   CMP-KDO + Lipid IV(A) -> CMP + H+ + KDO-lipid IV(A)  (cytosol)
   KEGG R04658

5. CMP-3-deoxy-D-manno-oct-2-ulosonate:(KDO)-lipid IVA 3-deoxy-D-manno-oct-2-ulosonate transferase, EC 2.4.99.13
   CMP-KDO + KDO-lipid IV(A) -> CMP + H+ + kdo2-lipid iva  (cytosol)
   KEGG R06285

6. Endotoxin Synthesis (lauroyl transferase), EC 2.3.1.-, 2.3.1.241
   kdo2-lipid iva + Dodecanoyl-ACP -> Lauroyl-KDO2-lipid IV(A) + ACP  (cytosol)
   Genes: ACIPR4_RS06590
   KEGG R05146

7. Endotoxin Synthesis (myristoyl transferase), EC 2.3.1.-
   Lauroyl-KDO2-lipid IV(A) + Myristoyl-ACP -> kdo2-lipid a + ACP  (cytosol)
   KEGG R05075

8. (R)-3-Hydroxytetradecanoly-[acyl-carrier-protein]:UDP-N-acetyl-glucosamine 3-O-(3-hydroxytetradecanoyl)transferase, EC 2.3.1.129
   UDP-N-acetylglucosamine + H+ + HMA -> UDP-3-O-(beta-hydroxymyristoyl)-N-acetylglucosamine + ACP  (cytosol)
   Genes: ACIPR4_RS18340
   KEGG R04567

9. UDP-3-O-[(3R)-3-hydroxymyristoyl]-N-acetylglucosamine amidohydrolase, EC 3.5.1.108
   H2O + UDP-3-O-(beta-hydroxymyristoyl)-N-acetylglucosamine <-> Acetate + UDP-3-O-(beta-hydroxymyristoyl)-D-glucosamine  (cytosol)
   Genes: ACIPR4_RS20065
   KEGG R04587

10. (3R)-3-hydroxymyristoyl-[acyl-carrier protein]:UDP-3-O-[(3R)-3-hydroxymyristoyl]-alpha-D-glucosamine N-acetyltransferase, EC 2.3.1.191
   UDP-3-O-(beta-hydroxymyristoyl)-D-glucosamine + HMA -> UDP-2,3-bis(3-hydroxytetradecanoyl)glucosamine + ACP  (cytosol)
   Genes: ACIPR4_RS06595 and ACIPR4_RS09630
   KEGG R04550

11. UDP-2,3-bis(3-hydroxytetradecanoyl)glucosamine:2,3-bis-(3-hydroxytetradecanoyl)-alpha-D-glucosaminyl-1-phosphate 2,3-bis(3-hydroxytetradecanoyl)-glucosaminyltransferase, EC 2.4.1.182
   UDP-2,3-bis(3-hydroxytetradecanoyl)glucosamine + Lipid X <-> UDP + Lipid A disaccharide  (cytosol)
   Genes: ACIPR4_RS11000
   KEGG R04606

12. ATP:2,3,2',3'-tetrakis(3-hydroxytetradecanoyl)-D-glucosaminyl-beta-D-1,6-glucosaminyl-alpha-phosphate 4-O'-phosphotransferase, EC 2.7.1.130
   ATP + Lipid A disaccharide <-> ADP + H+ + Lipid IV(A)  (cytosol)
   Genes: ACIPR4_RS21900
   KEGG R04657

13. UDP-2,3-bis[(3R)-3-hydroxymyristoyl]-alpha-D-glucosamine 2,3-bis[(3R)-3-hydroxymyristoyl]-beta-D-glucosaminyl 1-phosphate phosphohydrolase, EC 3.6.1.54
   H2O + UDP-2,3-bis(3-hydroxytetradecanoyl)glucosamine -> 2 H+ + UMP + Lipid X  (cytosol)
   KEGG R04549

14. D-glycero-beta-D-manno-heptose-7-phosphate aldose-ketose-isomerase, EC 5.3.1.28
   Sedoheptulose7-phosphate -> D-Glycero-D-manno-heptose7-phosphate  (cytosol)
   KEGG R09768

15. ATP:D-glycero-beta-D-manno-heptose 7-phosphate 1-phosphotransferase, EC 2.7.1.167
   ATP + D-Glycero-D-manno-heptose7-phosphate -> ADP + H+ + D-Glycero-D-manno-heptose1-7-bisphosphate  (cytosol)
   KEGG R05646

16. D-glycero-beta-D-manno-heptose 1,7-bisphosphate 7-phosphohydrolase, EC 3.1.3.82
   H2O + D-Glycero-D-manno-heptose1-7-bisphosphate -> Phosphate + D-Glycero-D-manno-heptose1-phosphate  (cytosol)
   KEGG R05647

17. ATP:D-glycero-beta-D-manno-heptose 1-phosphate adenylyltransferase, EC 2.7.7.70
   ATP + D-Glycero-D-manno-heptose1-phosphate -> PPi + ADP-D-glycero-D-manno-heptose  (cytosol)
   KEGG R05644

18. ADP-D-glycero-D-manno-heptose 6-epimerase, EC 5.1.3.20
   ADP-D-glycero-D-manno-heptose <-> ADP-L-glycero-D-manno-heptose  (cytosol)
   Genes: ACIPR4_RS06665
   KEGG R05176

Genes: ACIPR4_RS21900, ACIPR4_RS16430, ACIPR4_RS07805, ACIPR4_RS17620, ACIPR4_RS11000, ACIPR4_RS06595, ACIPR4_RS09630, ACIPR4_RS20065, ACIPR4_RS03500, ACIPR4_RS06590, ACIPR4_RS18340, ACIPR4_RS06665

Subsystem: Lipopolysaccharide biosynthesis